One subsystem of SRR9220524.asm1 (Gibbons-Lab/2021_microbiome_course_data), a genome-scale metabolic model of an organism or community that the file does not name: 17 reactions and 13 genes.
The model file names no subsystems; reactions are grouped by the subsystem or pathway that their identifiers have in BiGG, VMH, KEGG or MetaCyc, so a group may be only a fragment of its pathway.

reaction | equation | compartment | EC | gene rule | PMID
3-sulfino-alanine transaminase (irreversible) | 3-Sulfino-L-alanine + 2-Oxoglutarate + H+ <-> 3-Sulfinopyruvate + L-Glutamate | cytosol | 2.6.1.1 | k141_43_146 | -
Alanyl aminopeptidase (cys-gly) | Cys Gly + H2O -> L-Cysteine + Glycine | cytosol | 3.4.11.1, 3.4.11.2, 3.4.11.23, 3.4.13.-, 3.4.13.18 | k141_39_107 or k141_50_130 or k141_50_83 | -
Cysteine Desulfhydrase | L-Cysteine + H2O -> Hydrogen sulfide + Ammonium + Pyruvate | cytosol | 4.4.1.1, 4.4.1.28, 4.4.1.8 | k141_39_3 or k141_65_3 | -
Cysteine synthase | O-Acetyl-L-serine + Hydrogen sulfide -> Acetate + L-Cysteine + H+ | cytosol | 2.5.1.47, 2.5.1.65 | k141_31_47 or k141_65_4 | -
Cysteine desulfurase | L-Cysteine <-> L-Alanine + Sulfur | cytosol | - | k141_39_107 | -
Cysteine transaminase | 2-Oxoglutarate + L-Cysteine -> L-Glutamate + Mercaptopyruvate | cytosol | 2.6.1.1, 2.6.1.3 | k141_43_146 | -
Cysteine synthase | O-Acetyl-L-serine + Hydrogen sulfide -> Acetate + L-Cysteine + H+ | cytosol | 2.5.1.47, 2.5.1.65 | k141_31_47 | -
ASPA2 | 3-Sulfino-L-alanine + 2-Oxoglutarate + H+ -> 3-Sulfinopyruvate + L-Glutamate | cytosol | - | k141_43_146 | -
Sulfate adenyltransferase | ATP + GTP + H2O + Sulfate -> Adenosine 5'-phosphosulfate + GDP + Phosphate + Diphosphate | cytosol | 2.7.7.4 | k141_9_58 | -
Adenylyl-sulfate kinase | Adenosine 5'-phosphosulfate + ATP -> ADP + H+ + 3'-Phosphoadenylyl sulfate | cytosol | 2.7.1.25 | k141_9_58 | -
Phosphoadenylyl-sulfate reductase (thioredoxin) | 3'-Phosphoadenylyl sulfate + Reduced thioredoxin -> 2 H+ + Adenosine 3',5'-bisphosphate + Sulfite + Oxidized thioredoxin | cytosol | 1.8.4.8 | k141_7_96 | -
3',5'-bisphosphate nucleotidase | H2O + Adenosine 3',5'-bisphosphate -> AMP + Phosphate | cytosol | 3.1.3.7, 3.1.3.97 | k141_30_8 | -
Sulfite reductase (NADPH2) | 5 H+ + 3 Nicotinamide adenine dinucleotide phosphate - reduced + Sulfite -> 3 H2O + Hydrogen sulfide + 3 Nicotinamide adenine dinucleotide phosphate | cytosol | 1.8.1.2 | k141_10_3 | -
Serine O-acetyltransferase | Acetyl-CoA + L-Serine <-> O-Acetyl-L-serine + Coenzyme A | cytosol | 2.3.1.30 | k141_11_64 | -
Cysteine synthase  Thiosulfate | O-Acetyl-L-serine + Reduced thioredoxin + Thiosulfate -> Acetate + L-Cysteine + H+ + Sulfite + Oxidized thioredoxin | cytosol | 2.5.1.47, 2.5.1.49, 4.2.99.8 | k141_31_47 | -
O-acetyl-L-serine sulfhydrylase | O-Acetyl-L-serine + Thiosulfate -> Acetate + S-Sulfo-L-cysteine | cytosol | 2.5.1.47 | k141_31_47 or k141_65_3 or k141_65_4 | -
S-sulfo-L-cysteine sulfite lyase | 2 Reduced glutathione + S-Sulfo-L-cysteine -> L-Cysteine + Oxidized glutathione + H+ + Sulfite | cytosol | - | - | -

Genes: k141_43_146, k141_9_58, k141_31_47, k141_39_107, k141_50_130, k141_50_83, k141_30_8, k141_39_3, k141_65_3, k141_65_4, k141_7_96, k141_11_64, k141_10_3

Subsystem: Cysteine Metabolism